AGORA 1.03 Brevundimonas diminuta 470-4: Starch and sucrose metabolism
Organism: Brevundimonas diminuta 470-4
3 reactions and 4 genes.

1. alpha,alpha-trehalose-phosphate synthase (UDP-forming) (TRE6PS), EC 2.4.1.15
   D-Glucose 6-phosphate + UDPglucose => H+ + alpha,alpha-Trehalose 6-phosphate + UDP  (cytosol)
   Genes: g.29103.CDS.551

2. trehalose-phosphatase (TRE6PP), EC 3.1.3.12
   H2O + alpha,alpha-Trehalose 6-phosphate => phosphate + Trehalose  (cytosol)
   Genes: g.29103.CDS.247

3. maltose trehalose isomerase (MTI), EC 5.4.99.16
   Trehalose <=> Maltose  (cytosol)
   Genes: g.29103.CDS.455 or g.29103.CDS.80